# De Novo Triacylglycerol Biosynthesis TG(a-25:0/i-16:0/13:0) (PW165084)

Organism: Bos taurus
Category: Metabolic
Propagated by homology from PW040280

## Summary
A triglyceride (TG, triacylglycerol, TAG, or triacylglyceride) is an ester derived from glycerol and three fatty acids. Triglycerides are the main constituents of body fat in humans and other animals, as well as vegetable fat. They are also present in the blood to enable the bidirectional transference of adipose fat and blood glucose from the liver, and are a major component of human skin oils. (Wikipedia) De novo biosynthesis of triglycerides is also known as the phosphatidic acid pathway, and it is mainly associated with the liver and adipose tissue. All membrane-localized enzymes are coloured dark green in the image. First, dihydroxyacetone phosphate (or glycerone phosphate) from glycolysis is used by the cytosolic enzyme glycerol-3-phosphate dehydrogenase [NAD(+)] to synthesize sn-glycerol 3-phosphate. Second, the mitochondrial outer membrane enzyme glycerol-3-phosphate acyltransferase esterifies an acyl-group to the sn-1 position of sn-glycerol 3-phosphate to form 1-acyl-sn-glycerol 3-phosphate (lysophosphatidic acid or LPA). The next three steps are localized to the endoplasmic reticulum membrane. The enzyme 1-acyl-sn-glycerol-3-phosphate acyltransferase converts LPA into phosphatidic acid (1,2-diacyl-sn-glycerol 3-phosphate) by esterifying an acyl-group to the sn-2 position of the glycerol backbone. Next, magnesium-dependent phosphatidate phosphatase catalyzes the conversion of phosphatidic acid into diacylglycerol. Last, the enzyme diacylglycerol O-acyltransferase synthesizes triacylglycerol from diacylglycerol and a fatty acyl-CoA.

## Reactions among these elements
1. Dihydroxyacetone phosphate + NADH => Glycerol 3-phosphate + NAD; enzyme: Glycerol-3-phosphate dehydrogenase [NAD(+)], cytoplasmic (GPD1)
2. Anteisopentacosanoyl-CoA + Glycerol 3-phosphate => Coenzyme A + LysoPA(a-25:0/0:0); enzyme: Glycerol-3-phosphate acyltransferase (GNPAT)
3. LysoPA(a-25:0/0:0) + Isohexadecanoyl-CoA => Coenzyme A + PA(a-25:0/i-16:0); enzyme: 1-Acyl-sn-glycerol-3-phosphate acyltransferase (AGPAT1)
4. PA(a-25:0/i-16:0) + Water => DG(a-25:0/i-16:0/0:0) + Phosphate; enzyme: Phosphatidate phosphatase
5. DG(a-25:0/i-16:0/0:0) + Tridecanoyl-CoA => TG(a-25:0/i-16:0/13:0) + Coenzyme A; enzyme: Diacylglycerol O-acyltransferase

## Proteins
Glycerol-3-phosphate dehydrogenase [NAD(+)], cytoplasmic (GPD1, Q5EA88)

## Metabolites
Anteisopentacosanoyl-CoA; Coenzyme A; DG(a-25:0/i-16:0/0:0); Dihydroxyacetone phosphate; Glycerol 3-phosphate; Hydrogen Ion; Isohexadecanoyl-CoA; LysoPA(a-25:0/0:0); NAD; NADH; PA(a-25:0/i-16:0); Phosphate; TG(a-25:0/i-16:0/13:0); Tridecanoyl-CoA; Water